Oxidative Phosphorylation in an organism or community that the file does not name
Subsystem of NT5048 (franciscozorrilla/melanie_screen_GEMs), a genome-scale metabolic model of an organism or community that the file does not name. It holds 9 reactions and 15 genes.
The model file names no subsystems; reactions are grouped by the subsystem or pathway that their identifiers have in BiGG, VMH, KEGG or MetaCyc, so a group may be only a fragment of its pathway.

1. ATP synthase (four protons for one ATP) (periplasm) (ATPS4rpp), EC 3.6.3.14
   ADP [cytosol] + Phosphate [cytosol] + 4 H+ [periplasm] => ATP [cytosol] + 3 H+ [cytosol] + H2O [cytosol]
   Genes: NZ_CP070062_1_993 or (NZ_CP070062_1_992 and NZ_CP070062_1_993) or (NZ_CP070062_1_993 and NZ_CP070062_1_994) or (NZ_CP070062_1_993 and NZ_CP070062_1_997) or (NZ_CP070062_1_2323 and NZ_CP070062_1_992 and NZ_CP070062_1_995) or (NZ_CP070062_1_2327 and NZ_CP070062_1_992 and NZ_CP070062_1_993) or (NZ_CP070062_1_992 and NZ_CP070062_1_993 and NZ_CP070062_1_997) or (NZ_CP070062_1_992 and NZ_CP070062_1_993 and NZ_CP070062_1_994 and NZ_CP070062_1_997)

2. Calcium transport via ABC system (CA2abc), EC 3.6.3.8
   ATP [cytosol] + H2O [cytosol] + Calcium [extracellular space] => ADP [cytosol] + Calcium [cytosol] + H+ [cytosol] + Phosphate [cytosol]
   Genes: NZ_CP070062_1_2043

3. Cytochrome oxidase bo3 (ubiquinol-8: 4 protons) (periplasm) (CYTBO3_4pp)
   4 H+ [cytosol] + 0.5 O2 [cytosol] + Ubiquinol-8 [cytosol] => H2O [cytosol] + Ubiquinone-8 [cytosol] + 4 H+ [periplasm]

4. L-Lactate dehydrogenase (ubiquinone) (L_LACD2), EC 1.1.2.3
   L-Lactate + Ubiquinone-8 => Pyruvate + Ubiquinol-8  (cytosol)
   Genes: NZ_CP070062_1_1379

5. L-Lactate dehydrogenase (menaquinone) (L_LACD3), EC 1.1.2.3
   L-Lactate + Menaquinone 8 => Menaquinol 8 + Pyruvate  (cytosol)
   Genes: NZ_CP070062_1_1379

6. NADPH Quinone Reductase (Menaquinone-8) (NADPHQR3)
   H+ + Menaquinone 8 + NADPH => Menaquinol 8 + NADP+  (cytosol)
   Genes: NZ_CP070062_1_1430

7. Succinate dehyrdogenase (SUCD4)
   FADH2 + Ubiquinone-8 => FAD + Ubiquinol-8  (cytosol)
   Genes: NZ_CP070062_1_458 and NZ_CP070062_1_459

8. Tetrathionate Dehydrogenase ubiquinone 8  periplasm (TETDHpp3)
   Ubiquinol-8 [cytosol] + Tetrathionate [periplasm] => Ubiquinone-8 [cytosol] + 2 H+ [periplasm] + 2 Thiosulfate [periplasm]

9. Thioredoxin reductase (NADPH) (TRDR), EC 1.8.1.9
   H+ + NADPH + Oxidized thioredoxin => NADP+ + Reduced thioredoxin  (cytosol)
   Genes: NZ_CP070062_1_1406 or NZ_CP070062_1_1852 or NZ_CP070062_1_568

Genes: NZ_CP070062_1_993, NZ_CP070062_1_992, NZ_CP070062_1_994, NZ_CP070062_1_997, NZ_CP070062_1_2323, NZ_CP070062_1_995, NZ_CP070062_1_2327, NZ_CP070062_1_2043, NZ_CP070062_1_1379, NZ_CP070062_1_1430, NZ_CP070062_1_458, NZ_CP070062_1_459, NZ_CP070062_1_1406, NZ_CP070062_1_1852, NZ_CP070062_1_568